One subsystem of Path2Models BMID000000142143, a genome-scale metabolic model of Chlamydia trachomatis L2/25667R: 1 reaction and 2 genes.
The model assigns no subsystems; reactions are grouped by the KEGG pathway of their KEGG reaction, so a group may be only a fragment of its pathway. Arrows are two-way because the pipeline did not curate directions.

1. D-Ribulose-5-phosphate 3-epimerase, EC 5.1.3.1
   D-xylulose 5-phosphate(2-) <-> D-ribulose 5-phosphate(2-)  (intracellular)
   Genes: L225667R_00123 or MetaCyc_GJU4_125_MONOMER
   KEGG R01529

Subsystem: Pentose and glucuronate interconversions